Propanoate metabolism in Lactobacillus johnsonii (strain FI9785)
Subsystem of Path2Models BMID000000141107, a genome-scale metabolic model of Lactobacillus johnsonii (strain FI9785). It holds 5 reactions and 7 genes.
The model assigns no subsystems; reactions are grouped by the KEGG pathway of their KEGG reaction, so a group may be only a fragment of its pathway. Arrows are two-way because the pipeline did not curate directions.

- CoA + acetoacetyl-CoA(4-) <-> 2 acetyl-CoA(4-) in the intracellular. Acetyl-CoA:acetyl-CoA C-acetyltransferase (EC 2.3.1.16, 2.3.1.9), encoded by FI9785_1400.
- ATP + propionate <-> propanoyl phosphate + ADP in the intracellular. ATP:propanoate phosphotransferase (EC 2.7.2.1, 2.7.2.15), encoded by FI9785_1297 or FI9785_502.
- CoA + propanoyl phosphate <-> propionyl-CoA(4-) + phosphate in the intracellular. propanoyl-CoA:phosphate propanoyltransferase (EC 2.3.1.8, 2.3.1.n10), encoded by FI9785_1324.
- H(+) + NADH(2-) + 2-oxobutanoate <-> 2-hydroxybutyrate + NAD(+) in the intracellular. 2-Hydroxybutyrate:NAD+ oxidoreductase (EC 1.1.1.27), encoded by FI9785_1528 or FI9785_337 or FI9785_863.
- H(+) + NADH(2-) + propanal <-> propan-1-ol + NAD(+) in the intracellular. Propane-1,3-diol:NAD+ 1-oxidoreductase (EC 1.1.1.1, 1.1.1.202), no gene assigned.

Genes: FI9785_1400, FI9785_1324, FI9785_1297, FI9785_502, FI9785_1528, FI9785_337, FI9785_863